Path2Models BMID000000142199: Carbon fixation in photosynthetic organisms
Organism: Enterococcus faecalis D32
15 reactions and 14 genes.
The model assigns no subsystems; reactions are grouped by the KEGG pathway of their KEGG reaction, so a group may be only a fragment of its pathway. Arrows are two-way because the pipeline did not curate directions.

1. D-fructose-1,6-bisphosphate D-glyceraldehyde-3-phosphate-lyase (glycerone-phosphate-forming) (MNXR2184_i), EC 4.1.2.13
   D-fructofuranose 1,6-bisphosphate(4-) ⇌ D-glyceraldehyde 3-phosphate + glycerone phosphate  (intracellular)
   Genes: EFD32_0975
   KEGG R01068, R01070

2. D-glyceraldehyde-3-phosphate:NAD+ oxidoreductase (phosphorylating) (MNXR2549_i), EC 1.2.1.12, 1.2.1.13, 1.2.1.59
   H(+) + NADH(2-) + 3-phosphonato-D-glyceroyl phosphate(4-) ⇌ D-glyceraldehyde 3-phosphate + NAD(+) + phosphate  (intracellular)
   Genes: EFD32_1272 or EFD32_1620
   KEGG R01061

3. D-glyceraldehyde-3-phosphate aldose-ketose-isomerase (MNXR5115_i), EC 5.3.1.1
   glycerone phosphate ⇌ D-glyceraldehyde 3-phosphate  (intracellular)
   Genes: EFD32_1618
   KEGG R01015

4. Sedoheptulose-7-phosphate:D-glyceraldehyde-3-phosphate glycolaldehyde transferase (MNXR56324_i), EC 2.2.1.1
   sedoheptulose 7-phosphate(2-) + D-glyceraldehyde 3-phosphate ⇌ D-xylulose 5-phosphate(2-) + D-ribose 5-phosphate  (intracellular)
   Genes: EFD32_1324
   KEGG R01641

5. D-ribose-5-phosphate aldose-ketose-isomerase (MNXR55894_i), EC 5.3.1.20, 5.3.1.6
   D-ribulose 5-phosphate(2-) ⇌ D-ribose 5-phosphate  (intracellular)
   Genes: EFD32_0142
   KEGG R01056

6. D-Ribulose-5-phosphate 3-epimerase (MNXR4653_i), EC 5.1.3.1
   D-xylulose 5-phosphate(2-) ⇌ D-ribulose 5-phosphate(2-)  (intracellular)
   Genes: EFD32_2694
   KEGG R01529

7. D-Fructose 6-phosphate:D-glyceraldehyde-3-phosphate glycolaldehyde transferase (MNXR35646_i), EC 2.2.1.1
   D-xylulose 5-phosphate(2-) + D-erythrose 4-phosphate(2-) ⇌ D-glyceraldehyde 3-phosphate + beta-D-fructofuranose 6-phosphate(2-)  (intracellular)
   Genes: EFD32_1324
   KEGG R01067, R01830

8. D-glyceraldehyde-3-phosphate:NADP+ oxidoreductase (phosphorylating) (MNXR2550_i), EC 1.2.1.13, 1.2.1.59
   H(+) + 3-phosphonato-D-glyceroyl phosphate(4-) + NADPH ⇌ NADP(+) + D-glyceraldehyde 3-phosphate + phosphate  (intracellular)
   Genes: EFD32_1272 or EFD32_1620
   KEGG R01063

9. D-Fructose-1,6-bisphosphate 1-phosphohydrolase (MNXR39683_i), EC 3.1.3.11
   H2O + D-fructofuranose 1,6-bisphosphate(4-) ⇌ beta-D-fructofuranose 6-phosphate(2-) + phosphate  (intracellular)
   Genes: EFD32_1245 or EFD32_0858
   KEGG R00762, R04780

10. (S)-malate:NAD+ oxidoreductase (decarboxylating) (MNXR3470_i), EC 1.1.1.38, 1.1.1.39, 1.1.1.40, 4.1.1.3
   NAD(+) + (S)-malate ⇌ NADH(2-) + CO(2) + pyruvate  (intracellular)
   Genes: EFD32_1008 or EFD32_2867
   KEGG R00214

11. L-Alanine:2-oxoglutarate aminotransferase (MNXR32635_i), EC 2.6.1.2
   pyruvate + L-glutamate ⇌ 2-oxoglutarate + L-alanine zwitterion  (intracellular)
   Genes: EFD32_1117
   KEGG R00258

12. L-Aspartate:2-oxoglutarate aminotransferase (MNXR32641_i), EC 2.6.1.1
   oxaloacetate + L-glutamate ⇌ 2-oxoglutarate + L-aspartate(1-)  (intracellular)
   Genes: EFD32_1117
   KEGG R00355

13. ATP:pyruvate,phosphate phosphotransferase (MNXR4389_i), EC 2.7.9.1
   pyruvate + ATP + phosphate ⇌ H(+) + diphosphate(3-) + AMP + phosphoenolpyruvate  (intracellular)
   Genes: EFD32_0837
   KEGG R00206

14. Sedoheptulose 1,7-bisphosphate D-glyceraldehyde-3-phosphate-lyase (MNXR2186_i), EC 4.1.2.-, 4.1.2.13
   D-erythrose 4-phosphate(2-) + glycerone phosphate ⇌ sedoheptulose 1,7-bisphosphate(4-)  (intracellular)
   Genes: EFD32_0975
   KEGG R01829

15. ATP:3-phospho-D-glycerate 1-phosphotransferase (MNXR4189_i), EC 2.7.2.3
   3-phosphonato-D-glyceroyl phosphate(4-) + ADP ⇌ 3-phospho-D-glycerate + ATP  (intracellular)
   Genes: EFD32_1619
   KEGG R01512

Genes: EFD32_0975, EFD32_1272, EFD32_1620, EFD32_1618, EFD32_1245, EFD32_0858, EFD32_1619, EFD32_1324, EFD32_0142, EFD32_2694, EFD32_1117, EFD32_0837, EFD32_1008, EFD32_2867